One subsystem of SRR9206505.asm1 (Gibbons-Lab/2021_microbiome_course_data), a genome-scale metabolic model of an organism or community that the file does not name: 5 reactions and 10 genes.
The model file names no subsystems; reactions are grouped by the subsystem or pathway that their identifiers have in BiGG, VMH, KEGG or MetaCyc, so a group may be only a fragment of its pathway.

1. FRD5, EC 1.3.99.1
   Fumarate + Menaquinol 6 -> Menaquinone 6 + Succinate  (cytosol)

2. 2-oxoglutarate synthase (rev), EC 1.2.7.3
   2-Oxoglutarate + CoA + Oxidized ferredoxin -> H+ + CO2 + Reduced ferredoxin + Succinyl-CoA  (cytosol)
   Genes: k141_58_272 and k141_58_273

3. Pyruvate carboxylase, EC 6.4.1.1
   ATP + Bicarbonate + Pyruvate -> ADP + H+ + Oxaloacetate + Phosphate  (cytosol)
   Genes: k141_32_103 or k141_58_117 or k141_60_7 or k141_60_8 or k141_73_41 or (k141_60_8 and k141_73_41)

4. Pyruvate dehydrogenase (dihydrolipoamide dehydrogenase) reversible, EC 1.8.1.4
   Dihydrolipoamide + NAD+ -> H+ + Lipoamide + NADH  (cytosol)
   Genes: k141_21_29 or k141_4_57 or k141_66_202

5. Oxoglutarate dehydrogenase (lipoamide), EC 1.2.4.2
   2-Oxoglutarate + H+ + Lipoamide <-> CO2 + S Succinyldihydrolipoamide  (cytosol)

Subsystem: TCA cycle